One subsystem of KBase model GCF_000018865.1, a genome-scale metabolic model of Chloroflexus aurantiacus J-10-fl: 10 reactions and 7 genes.
The model file names no subsystems; reactions are grouped by the subsystem or pathway that their identifiers have in BiGG, VMH, KEGG or MetaCyc, so a group may be only a fragment of its pathway.

- 2 NADPH + 2 H+ + HMG-CoA => 2 NADP + CoA + Mevalonic acid in the cytosol. (R)-Mevalonate:NADP+ oxidoreductase (CoA acylating) (EC 1.1.1.34), no gene assigned.
- ATP + Mevalonic acid <=> ADP + H+ + 5-phosphomevalonate in the cytosol. ATP:(R)-mevalonate 5-phosphotransferase (EC 2.7.1.36), encoded by Caur_0880.
- ATP + H+ + 5-phosphomevalonate => ADP + 5-diphosphomevalonate in the cytosol. ATP:(R)-5-phosphomevalonate phosphotransferase (EC 2.7.4.2), no gene assigned.
- ATP + 5-diphosphomevalonate => ADP + Phosphate + CO2 + Isopentenyldiphosphate in the cytosol. ATP:(R)-5-diphosphomevalonate carboxy-lyase (adding ATP; isopentenyl-diphosphate-forming) (EC 4.1.1.33), encoded by Caur_0617.
- Isopentenyldiphosphate + Farnesyldiphosphate => PPi + H+ + Geranylgeranyl diphosphate in the cytosol. trans,trans-Farnesyl-diphosphate:isopentenyl-diphosphate farnesyltranstransferase (EC 2.5.1.29), encoded by Caur_1855.
- Isopentenyldiphosphate <=> DMAPP in the cytosol. Isopentenyl-diphosphate delta3-delta2-isomerase (EC 5.3.3.2), encoded by Caur_3877.
- Isopentenyldiphosphate + DMAPP => PPi + H+ + Geranyldiphosphate in the cytosol. Dimethylallyl-diphosphate:isopentenyl-diphosphate (EC 2.5.1.1), encoded by Caur_1855.
- Isopentenyldiphosphate + Geranyldiphosphate => PPi + H+ + Farnesyldiphosphate in the cytosol. Geranyl-diphosphate:isopentenyl-diphosphate geranyltrans-transferase (EC 2.5.1.10), encoded by Caur_1855.
- 8 Isopentenyldiphosphate + Farnesyldiphosphate <=> 8 PPi + 8 H+ + Bactoprenyl diphosphate in the cytosol. Undecaprenyl diphosphate synthase (EC 2.5.1.31), encoded by Caur_2321 and Caur_3569 and Caur_3742.
- 3 Isopentenyldiphosphate + Farnesyldiphosphate => 3 PPi + 3 H+ + all-trans-Hexaprenyl diphosphate in the cytosol. (2E,6E)-farnesyl-diphosphate:isopentenyl-diphosphate farnesyltranstransferase (adding 3 isopentenyl units) (EC 2.5.1.83), no gene assigned.

Genes: Caur_1855, Caur_3877, Caur_0617, Caur_0880, Caur_2321, Caur_3569, Caur_3742

Subsystem: Terpenoid backbone biosynthesis